De Novo Triacylglycerol Biosynthesis TG(24:1(15Z)/22:5(4Z,7Z,10Z,13Z,16Z)/20:4(8Z,11Z,14Z,17Z)) (SMP0024046, PW024921)

Organism: Homo sapiens
Category: Metabolic

Description:
A triglyceride (TG, triacylglycerol, TAG, or triacylglyceride) is an ester derived from glycerol and three fatty acids. Triglycerides are the main constituents of body fat in humans and other animals, as well as vegetable fat. They are also present in the blood to enable the bidirectional transference of adipose fat and blood glucose from the liver, and are a major component of human skin oils. (Wikipedia) De novo biosynthesis of triglycerides is also known as the phosphatidic acid pathway, and it is mainly associated with the liver and adipose tissue. All membrane-localized enzymes are coloured dark green in the image. First, dihydroxyacetone phosphate (or glycerone phosphate) from glycolysis is used by the cytosolic enzyme glycerol-3-phosphate dehydrogenase [NAD(+)] to synthesize sn-glycerol 3-phosphate. Second, the mitochondrial outer membrane enzyme glycerol-3-phosphate acyltransferase esterifies an acyl-group to the sn-1 position of sn-glycerol 3-phosphate to form 1-acyl-sn-glycerol 3-phosphate (lysophosphatidic acid or LPA). The next three steps are localized to the endoplasmic reticulum membrane. The enzyme 1-acyl-sn-glycerol-3-phosphate acyltransferase converts LPA into phosphatidic acid (1,2-diacyl-sn-glycerol 3-phosphate) by esterifying an acyl-group to the sn-2 position of the glycerol backbone. Next, magnesium-dependent phosphatidate phosphatase catalyzes the conversion of phosphatidic acid into diacylglycerol. Last, the enzyme diacylglycerol O-acyltransferase synthesizes triacylglycerol from diacylglycerol and a fatty acyl-CoA.

Reactions:
1. NADH + Dihydroxyacetone phosphate + Hydrogen Ion => NAD + Glycerol 3-phosphate; catalysed by Glycerol-3-phosphate dehydrogenase [NAD(+)], cytoplasmic (GPD1)
2. Nervonoyl-CoA + Glycerol 3-phosphate => Coenzyme A + LPA(24:1(15Z)/0:0); catalysed by Glycerol-3-phosphate acyltransferase 1, mitochondrial (GPAM)
3. Osbondoyl-CoA + LPA(24:1(15Z)/0:0) => Coenzyme A + PA(24:1(15Z)/22:5(4Z,7Z,10Z,13Z,16Z)); catalysed by 1-acyl-sn-glycerol-3-phosphate acyltransferase alpha (AGPAT1)
4. Water + PA(24:1(15Z)/22:5(4Z,7Z,10Z,13Z,16Z)) => DG(24:1(15Z)/22:5(4Z,7Z,10Z,13Z,16Z)/0:0) + Phosphate; catalysed by Phosphatidate phosphatase LPIN1 (LPIN1)
5. DG(24:1(15Z)/22:5(4Z,7Z,10Z,13Z,16Z)/0:0) + Eicosatetraenoyl-CoA => Coenzyme A + TG(24:1(15Z)/22:5(4Z,7Z,10Z,13Z,16Z)/20:4(8Z,11Z,14Z,17Z)); catalysed by Diacylglycerol O-acyltransferase 1 (DGAT1)

Linked pathways:
Glycolysis via Dihydroxyacetone phosphate

Proteins:
Glycerol-3-phosphate acyltransferase 1, mitochondrial (GPAM, Q9HCL2); Glycerol-3-phosphate dehydrogenase [NAD(+)], cytoplasmic (GPD1, P21695); 1-acyl-sn-glycerol-3-phosphate acyltransferase alpha (AGPAT1, Q99943); Diacylglycerol O-acyltransferase 1 (DGAT1, O75907); Phosphatidate phosphatase LPIN1 (LPIN1, Q14693)

Metabolites:
Coenzyme A; DG(24:1(15Z)/22:5(4Z,7Z,10Z,13Z,16Z)/0:0); Dihydroxyacetone phosphate; Eicosatetraenoyl-CoA; Glycerol 3-phosphate; Hydrogen Ion; LPA(24:1(15Z)/0:0); NAD; NADH; Nervonoyl-CoA; Osbondoyl-CoA; PA(24:1(15Z)/22:5(4Z,7Z,10Z,13Z,16Z)); Phosphate; TG(24:1(15Z)/22:5(4Z,7Z,10Z,13Z,16Z)/20:4(8Z,11Z,14Z,17Z)); Water

References:
PMID 18238778, PMID 21873652, PMID 16214399, PMID 8944226, PMID 24549054, PMID 7772607, PMID 14702039, PMID 17974005